Pantothenate and CoA biosynthesis in Granulicella tundricola MP5ACTX9
Subsystem of Path2Models BMID000000141380, a genome-scale metabolic model of Granulicella tundricola MP5ACTX9. It holds 19 reactions and 16 genes.
The model assigns no subsystems; reactions are grouped by the KEGG pathway of their KEGG reaction, so a group may be only a fragment of its pathway. Arrows are two-way because the pipeline did not curate directions.

1. 5,6-Dihydrouracil amidohydrolase, EC 3.5.2.2
   H2O + 5,6-dihydrouracil <=> H(+) + N-carbamoyl-beta-alaninate  (intracellular)
   Genes: AciX9_0260

2. pyruvate:pyruvate acetaldehydetransferase (decarboxylating), EC 2.2.1.6, 4.1.3.18
   H(+) + 2 pyruvate <=> CO(2) + 2-acetyllactate  (intracellular)
   Genes: AciX9_0191 or AciX9_2763 or AciX9_2766

3. 2,3-Dihydroxy-3-methylbutanoate:NADP+ oxidoreductase (isomerizing), EC 1.1.1.86
   H(+) + 2-acetyllactate + NADPH <=> NADP(+) + 2,3-dihydroxy-3-methylbutanoate  (intracellular)
   Genes: AciX9_2767

4. 2,3-Dihydroxy-3-methylbutanoate hydro-lyase, EC 4.2.1.9
   2,3-dihydroxy-3-methylbutanoate <=> H2O + 3-methyl-2-oxobutanoate  (intracellular)
   Genes: AciX9_2762

5. L-Valine:2-oxoglutarate aminotransferase, EC 2.6.1.42, 2.6.1.6
   3-methyl-2-oxobutanoate + L-glutamate <=> L-valine zwitterion + 2-oxoglutarate  (intracellular)
   Genes: AciX9_3251

6. 5,10-Methylenetetrahydrofolate:3-methyl-2-oxobutanoate hydroxymethyltransferase, EC 2.1.2.11
   (6R)-5,10-methylenetetrahydrofolate + H2O + 3-methyl-2-oxobutanoate <=> (6S)-5,6,7,8-tetrahydrofolate + 2-dehydropantoate  (intracellular)
   Genes: AciX9_0165

7. (R)-Pantoate:NADP+ 2-oxidoreductase, EC 1.1.1.169
   H(+) + NADPH + 2-dehydropantoate <=> NADP(+) + (R)-pantoate  (intracellular)
   Genes: AciX9_3693

8. (R)-Pantoate:beta-alanine ligase (AMP-forming), EC 6.3.2.1
   H(+) + diphosphate(3-) + AMP + (R)-pantothenate <=> beta-alanine zwitterion + ATP + (R)-pantoate  (intracellular)
   Genes: AciX9_0164

9. Pantothenate amidohydrolase, EC 3.5.1.22
   H2O + (R)-pantothenate <=> beta-alanine zwitterion + (R)-pantoate  (intracellular)
   Genes: AciX9_0164

10. N-[(R)-4'-Phosphopantothenoyl]-L-cysteine carboxy-lyase, EC 4.1.1.36
   H(+) + N-[(R)-4-phosphonatopantothenoyl]-L-cysteinate <=> CO(2) + D-pantetheine 4'-phosphate  (intracellular)
   Genes: AciX9_0163

11. ATP:pantothenate 4'-phosphotransferase, EC 2.7.1.33, 2.7.1.34
   H(+) + D-pantetheine 4'-phosphate + ADP <=> pantetheine + ATP  (intracellular)
   Genes: AciX9_3353

12. ATP:pantetheine-4'-phosphate adenylyltransferase, EC 2.7.7.3
   H(+) + ATP + D-pantetheine 4'-phosphate <=> diphosphate(3-) + 3'-dephospho-CoA(2-)  (intracellular)
   Genes: AciX9_2842

13. ATP:dephospho-CoA 3'-phosphotransferase, EC 2.7.1.24
   H(+) + CoA + ADP <=> ATP + 3'-dephospho-CoA(2-)  (intracellular)
   Genes: AciX9_0391

14. Dephospho-CoA nucleotidohydrolase, EC 3.6.1.9
   H2O + 3'-dephospho-CoA(2-) <=> 2 H(+) + AMP + D-pantetheine 4'-phosphate  (intracellular)
   Genes: AciX9_2842

15. (R)-4'-Phosphopantothenate:L-cysteine ligase, EC 6.3.2.5
   H(+) + diphosphate(3-) + AMP + N-[(R)-4-phosphonatopantothenoyl]-L-cysteinate <=> ATP + (R)-4'-phosphopantothenate + L-cysteine zwitterion  (intracellular)
   Genes: AciX9_0163

16. (R)-4'-Phosphopantothenate:L-cysteine ligase, EC 6.3.2.5
   (R)-4'-phosphopantothenate + L-cysteine zwitterion + CTP(3-) <=> H(+) + diphosphate(3-) + CMP + N-[(R)-4-phosphonatopantothenoyl]-L-cysteinate  (intracellular)
   Genes: AciX9_0163

17. ATP:pantothenate 4'-phosphotransferase, EC 2.7.1.33
   H(+) + N-[(R)-4-phosphonatopantothenoyl]-L-cysteinate + ADP <=> ATP + N-[(R)-pantothenoyl]-L-cysteinate  (intracellular)
   Genes: AciX9_3353

18. ATP:pantothenate 4'-phosphotransferase, EC 2.7.1.33
   H(+) + (R)-4'-phosphopantothenate + ADP <=> ATP + (R)-pantothenate  (intracellular)
   Genes: AciX9_3353

19. CoA:apo-[acyl-carrier-protein] pantetheinephosphotransferase, EC 2.7.8.-, 2.7.8.7
   CoA + apo-[acyl-carrier protein] <=> adenosine 3',5'-bisphosphate + holo-[acyl-carrier protein]  (intracellular)
   Genes: AciX9_0776 or AciX9_1871